Cardiolipin Biosynthesis CL(14:0/18:4(6Z,9Z,12Z,15Z)/18:4(6Z,9Z,12Z,15Z)/18:2(9Z,12Z)) (PW277565)

Organism: Mus musculus
Category: Metabolic
Propagated by homology from PW203065

Summary
Cardiolipin (CL) is an important component of the inner mitochondrial membrane where it constitutes about 20% of the total lipid composition. It is essential for the optimal function of numerous enzymes that are involved in mitochondrial energy metabolism (Wikipedia). Cardiolipin biosynthesis occurs mainly in the mitochondria, but there also exists an alternative synthesis route for CDP-diacylglycerol that takes place in the endoplasmic reticulum. This second route may supplement this pathway. All membrane-localized enzymes are coloured dark green in the image. First, dihydroxyacetone phosphate (or glycerone phosphate) from glycolysis is used by the cytosolic enzyme glycerol-3-phosphate dehydrogenase [NAD(+)] to synthesize sn-glycerol 3-phosphate. Second, the mitochondrial outer membrane enzyme glycerol-3-phosphate acyltransferase esterifies an acyl-group to the sn-1 position of sn-glycerol 3-phosphate to form 1-acyl-sn-glycerol 3-phosphate (lysophosphatidic acid or LPA). Third, the enzyme 1-acyl-sn-glycerol-3-phosphate acyltransferase converts LPA into phosphatidic acid (PA or 1,2-diacyl-sn-glycerol 3-phosphate) by esterifying an acyl-group to the sn-2 position of the glycerol backbone. PA is then transferred to the inner mitochondrial membrane to continue cardiolipin synthesis. Fourth, magnesium-dependent phosphatidate cytidylyltransferase catalyzes the conversion of PA into CDP-diacylglycerol. Fifth, CDP-diacylglycerol--glycerol-3-phosphate 3-phosphatidyltransferase synthesizes phosphatidylglycerophosphate (PGP). Sixth, phosphatidylglycerophosphatase and protein-tyrosine phosphatase dephosphorylates PGP to form phosphatidylglycerol (PG). Last, cardiolipin synthase catalyzes the synthesis of cardiolipin by transferring a phosphatidyl group from a second CDP-diacylglycerol to PG. It requires a divalent metal cation cofactor.

Reactions among these elements
1. Dihydroxyacetone phosphate + NADH => Glycerol 3-phosphate + NAD; catalysed by Glycerol-3-phosphate dehydrogenase [NAD(+)], cytoplasmic (Gpd1)
2. Tetradecanoyl-CoA  + Glycerol 3-phosphate => Coenzyme A + LysoPA(14:0/0:0); catalysed by Glycerol-3-phosphate acyltransferase (Gpam), glycerol-3-phosphate acyltransferase
3. LysoPA(14:0/0:0) + Stearidonoyl-CoA => Coenzyme A + PA(14:0/18:4(6Z,9Z,12Z,15Z)); catalysed by 1-Acyl-sn-glycerol-3-phosphate acyltransferase epsilon

Proteins
Glycerol-3-phosphate dehydrogenase [NAD(+)], cytoplasmic (Gpd1, P13707); Glycerol-3-phosphate dehydrogenase [NAD(+)], cytoplasmic (Gpd1, Q5DTS5); 1-Acyl-sn-glycerol-3-phosphate acyltransferase epsilon (Agpat5, Q9D1E8); 1-acyl-sn-glycerol-3-phosphate acyltransferase epsilon (Agpat5, Q8CGN6); Phosphatidate cytidylyltransferase 2 (Cds2, Q99L43); Phosphatidate cytidylyltransferase 2 (Cds2, Q6NSU1); CDP-diacylglycerol--glycerol-3-phosphate 3-phosphatidyltransferase, mitochondrial (Pgs1, Q8BHF7); CDP-diacylglycerol--glycerol-3-phosphate 3-phosphatidyltransferase, mitochondrial (Pgs1, Q8R4R7); Phosphatidylglycerophosphatase and protein-tyrosine phosphatase 1 (Ptpmt1, Q66GT5); Phosphatidylglycerophosphatase and protein-tyrosine phosphatase 1 (Ptpmt1, Q9D622); Glycerol-3-phosphate acyltransferase; Cardiolipin synthase

Genes in the diagram
Gpam, Crls1

Metabolites
Coenzyme A; Cytidine monophosphate; Cytidine triphosphate; Dihydroxyacetone phosphate; Glycerol 3-phosphate; Hydrogen Ion; LysoPA(14:0/0:0); NAD; NADH; PA(14:0/18:4(6Z,9Z,12Z,15Z)); PG(16:0/16:0); Phosphate; Pyrophosphate; Stearidonoyl-CoA; Tetradecanoyl-CoA ; Water